CP060288 (sDiegoMart/coralme), a genome-scale metabolic model of an organism or community that the file does not name: subsystems with one or two reactions
The model file names no subsystems; reactions are grouped by the subsystem or pathway that their identifiers have in BiGG, VMH, KEGG or MetaCyc, so a group may be only a fragment of its pathway.

- O2 + 3-(4-Hydroxyphenyl)pyruvate → CO2 + Homogentisate in the cytosol. 4 Hydroxyphenylpyruvateoxygen oxidoreductase (EC 1.13.11.27), encoded by G_PA14_53070.
- H2O + O2 + Tyramine ⇌ Hydrogen peroxide + Ammonium + 4-Hydroxyphenylacetaldehyde in the cytosol. TYRDH (EC 1.4.3.4, 1.4.3.22, 1.4.9.2, 1.4.3.21, 1.4.99.4), no gene assigned.
Subsystem: Tyrosine metabolism

- CO2 + 5-amino-1-(5-phospho-D-ribosyl)imidazole ⇌ H+ + 5-amino-1-(5-phospho-D-ribosyl)imidazole-4-carboxylate in the cytosol. Phosphoribosylaminoimidazole carboxylase (EC 4.1.1.21, 5.4.99.18, 6.3.4.18), encoded by G_PA14_71600 and G_PA14_71620.
Subsystem: IMP Biosynthesis

- Pyruvate + Beta-Alanine ⇌ Malonate semialdehyde + L-Alanine in the cytosol. B alanine pyruvate aminotransferase (EC 2.6.1.18), encoded by G_PA14_01620.
Subsystem: beta-Alanine metabolism

- Adenosine 5'-phosphosulfate + Reduced thioredoxin → 2 H+ + AMP + Sulfite + Oxidized thioredoxin in the cytosol. Adenosine 5'-phosphosulfate reductase; (EC 1.8.4.10, 1.8.4.8), encoded by G_PA14_41840 and G_PA14_69200.
- O2 + Reduced FMN + Taurine → H2O + H+ + Sulfite + FMN + Aminoacetaldehyde in the cytosol. FMNH2 dependent monooxygenase (EC 1.14.14.5), encoded by G_PA14_19560.
Subsystem: Sulfur metabolism

- H2O + Nicotinamide adenine dinucleotide + Betaine aldehyde → 2 H+ + Nicotinamide adenine dinucleotide - reduced + Glycine betaine in the cytosol. Betaine-aldehyde dehydrogenase (EC 1.2.1.8), encoded by G_PA14_70950.
- L-Homocysteine + Glycine betaine → L-Methionine + N,N-Dimethylglycine in the cytosol. Betaine-homocysteine S-methyltransferase (EC 2.1.1.5), encoded by G_PA14_24290.
Subsystem: Glycine, serine and threonine metabolism

- ATP [cytosol] + H2O [cytosol] + Choline sulfate [periplasm] → ADP [cytosol] + Phosphate [cytosol] + H+ [cytosol] + Choline sulfate [cytosol]. Choline sulfate ABC transporter, encoded by G_PA14_00340 and G_PA14_00360.
- ATP [cytosol] + H2O [cytosol] + Urea [periplasm] → ADP [cytosol] + Phosphate [cytosol] + H+ [cytosol] + Urea [cytosol]. Urea transport via ABC system (periplasm), encoded by G_PA14_64270 and G_PA14_64280 and G_PA14_64290 and G_PA14_64300 and G_PA14_64310.
Subsystem: Transport, ABC system

- ATP + Ammonium + UTP → ADP + Phosphate + 2 H+ + CTP in the cytosol. CTP synthase  NH3 (EC 6.3.4.2), encoded by G_PA14_17290.
Subsystem: Nucleotide Metabolism

- H2O + H+ + CTP → Ammonium + UTP in the cytosol. DCTP deaminase (EC 3.5.4.13), encoded by G_PA14_19090.
Subsystem: Pyrimidine metabolism

- Dihydroneopterin → Glycolaldehyde + 2 Amino 4 hydroxy 6 hydroxymethyl 7 8 dihydropteridine in the cytosol. Dihydroneopterin aldolase (EC 4.1.2.25), encoded by G_PA14_07590.
- ATP + L-Glutamate + 5,6,7,8-Tetrahydrofolate ⇌ ADP + Phosphate + H+ + THF-L-glutamate in the cytosol. Tetrahydrofolate:L-glutamate gamma-ligase (ADP-forming) (EC 6.3.2.12, 6.3.2.17), encoded by G_PA14_23880.
Subsystem: Folate biosynthesis

- 3 H2O + GTP → 2 H+ + Diphosphate + Formate + 2 5 Diamino 6 hydroxy 4 5 phosphoribosylamino pyrimidine in the cytosol. GTP cyclohydrolase II (EC 3.5.4.25), encoded by G_PA14_11510.
- H2O + H+ + 2 5 Diamino 6 hydroxy 4 5 phosphoribosylamino pyrimidine → Ammonium + 5-Amino-6-(5'-phosphoribosylamino)uracil in the cytosol. Diaminohydroxyphosphoribosylaminopyrimidine deaminase (EC 1.1.1.193, 3.5.4.26), encoded by G_PA14_11400.
Subsystem: Riboflavin metabolism

- ATP + Coenzyme A + Tetradecanoate (n-C14:0) → AMP + Diphosphate + Tetradecanoyl-CoA (n-C14:0CoA) in the cytosol. Fatty acid  CoA ligase  tetradecanoate (EC 6.2.1.-, 6.2.1.3), encoded by G_PA14_21370 or G_PA14_21340 or G_PA14_13110 or G_PA14_43610.
Subsystem: Fatty Acid Degradation

- H2O + Nicotinamide adenine dinucleotide + D-Glyceraldehyde → 2 H+ + Nicotinamide adenine dinucleotide - reduced + (R)-Glycerate in the cytosol. D-Glyceraldehyde dehydrogenase (EC 1.2.1.3, 1.2.1.-), encoded by G_PA14_11810.
Subsystem: Glycerolipid metabolism

- Hydrogen peroxide + 2 Reduced glutathione → 2 H2O + Oxidized glutathione in the cytosol. Glutathione peridoxase (EC 1.11.1.9), encoded by G_PA14_27520 or G_PA14_47550 or G_PA14_53420.
Subsystem: Glutathione metabolism

- H2O + CO2 ⇌ H+ + Bicarbonate in the cytosol. HCO3 equilibration reaction (EC 4.2.1.1), encoded by G_PA14_01240.
Subsystem: Butanoate metabolism

- Hydroxymethylglutaryl CoA → Acetyl-CoA + Acetoacetate in the cytosol. Hydroxymethylglutaryl-CoA lyase (EC 4.1.3.4), encoded by G_PA14_38490.
Subsystem: Terpenoid backbone biosynthesis

- 23 H+ + 16 Nicotinamide adenine dinucleotide phosphate - reduced + 8 Malonyl-CoA + Acetyl-CoA → 7 H2O + 9 Coenzyme A + 16 Nicotinamide adenine dinucleotide phosphate + Octadecanoate (n-C18:0) + 8 CO2 in the cytosol. B-ketoacyl synthetase (octadecanoate) (EC 2.3.1.41, 1.1.1.100, 1.3.1.10, 1.3.1.9, 2.3.1.179, 2.3.1.180, 2.3.1.39, 4.2.1.59), encoded by G_PA14_25650 and G_PA14_25690 and G_PA14_25660 and G_PA14_17190.
Subsystem: Fatty acid synthesis

- H+ + GTP + D-Mannose 1-phosphate → Diphosphate + GDP-D-mannose in the cytosol. Mannose 1 phosphate guanylyltransferase (EC 2.7.7.13, 5.3.1.8), encoded by G_PA14_18380.
Subsystem: Fructose and mannose metabolism

- Nicotinamide adenine dinucleotide + Coenzyme A + (S)-Methylmalonate semialdehyde → Nicotinamide adenine dinucleotide - reduced + CO2 + Propanoyl-CoA in the cytosol. (S)-Methylmalonate semialdehyde:NAD+ oxidoreductase (CoA-propanoylating) (EC 1.2.1.27, 1.2.1.18), encoded by G_PA14_01600 or G_PA14_54620.
- H2O + 1-Aminocyclopropane-1-carboxylate → Ammonium + 2-Oxobutanoate in the cytosol. 1-Aminocyclopropane-1-carboxylate endolyase (deaminating) (EC 3.5.99.7), encoded by G_PA14_24190.
Subsystem: Propanoate metabolism

- ATP + H2O + L-Glutamine + Deamino-NAD+ → L-Glutamate + H+ + Nicotinamide adenine dinucleotide + AMP + Diphosphate in the cytosol. Nicotinate-mononucleotide adenylyltransferase (EC 6.3.5.1, 6.3.1.5), encoded by G_PA14_64980.
- H2O + NMN → Phosphate + N Ribosylnicotinamide in the cytosol. Nicotinamide ribonucleotide phosphohydrolase (EC 3.1.3.-, 3.1.3.5), encoded by G_PA14_17450 or G_PA14_68390.
Subsystem: NAD Metabolism

- ATP + H2O → ADP + Phosphate + H+ in the cytosol. Nucleoside-triphosphatase (ATP) (EC 3.6.1.15, 3.6.1.3, 3.6.1.5, 3.6.1.8, 3.6.3.1, 3.6.3.10, 3.6.3.11, 3.6.3.12, 3.6.3.14, 3.6.3.15, 3.6.3.16, 3.6.3.17, 3.6.3.18, 3.6.3.19, 3.6.3.2, 3.6.3.20, 3.6.3.21, 3.6.3.22, 3.6.3.23, 3.6.3.24, 3.6.3.25, 3.6.3.26, 3.6.3.27, 3.6.3.28, 3.6.3.29, 3.6.3.3, 3.6.3.30, 3.6.3.31, 3.6.3.32, 3.6.3.33, 3.6.3.34, 3.6.3.35, 3.6.3.36, 3.6.3.37, 3.6.3.38, 3.6.3.39, 3.6.3.4, 3.6.3.40, 3.6.3.41, 3.6.3.42, 3.6.3.43, 3.6.3.44, 3.6.3.46, 3.6.3.47, 3.6.3.48, 3.6.3.49, 3.6.3.5, 3.6.3.50, 3.6.3.51, 3.6.3.52, 3.6.3.53, 3.6.3.54, 3.6.3.6, 3.6.3.7, 3.6.3.8, 3.6.3.9, 3.6.4.1, 3.6.4.10, 3.6.4.11, 3.6.4.12, 3.6.4.13, 3.6.4.2, 3.6.4.3, 3.6.4.4, 3.6.4.5, 3.6.4.6, 3.6.4.7, 3.6.4.8, 3.6.4.9, 3.6.1.-), encoded by G_PA14_65420.
- ATP + H2O → ADP + Phosphate + H+ in the cytosol. ATP maintenance requirement (EC 3.6.4.13, 3.6.3.44, 3.6.4.12, 3.6.3.43, 3.6.4.11, 3.6.3.42, 3.6.4.10, 3.6.3.49, 3.6.3.48, 3.6.3.47, 3.6.3.46, 3.6.3.52, 3.6.3.51, 3.6.3.50, 3.6.3.12, 3.6.4.1, 3.6.3.11, 3.6.4.2, 3.6.3.10, 3.6.3.54, 3.6.4.3, 3.6.3.53, 3.6.4.4, 3.6.3.16, 3.6.4.5, 3.6.3.15, 3.6.4.6, 3.6.3.14, 3.6.4.7, 3.6.4.8, 3.6.4.9, 3.6.3.19, 3.6.3.18, 3.6.3.17, 3.6.3.23, 3.6.3.22, 3.6.3.21, 3.6.3.20, 3.6.3.27, 3.6.3.26, 3.6.3.25, 3.6.3.24, 3.6.3.29, 3.6.3.28, 3.6.3.30, 3.6.3.2, 3.6.3.34, 3.6.1.5, 3.6.3.3, 3.6.3.33, 3.6.3.32, 3.6.3.4, 3.6.3.31, 3.6.3.5, 3.6.1.8, 3.6.3.38, 3.6.3.6, 3.6.3.37, 3.6.3.7, 3.6.3.36, 3.6.3.8, 3.6.3.35, 3.6.3.9, 3.6.1.15, 3.6.3.39, 3.6.3.41, 3.6.3.40, 3.6.1.3, 3.6.3.1), no gene assigned.
Subsystem: Biomass and maintenance functions

- L-Glutamate + N2-Acetyl-L-ornithine ⇌ N-Acetyl-L-glutamate + Ornithine in the cytosol. Ornithine transacetylase (EC 2.3.1.35, 2.3.1.1), encoded by G_PA14_57210.
Subsystem: Amino Acid Metabolism

- Coenzyme A + S-Acetyldihydrolipoamide ⇌ Acetyl-CoA + Dihydrolipoamide in the cytosol. Pyruvate dehydrogenase (dihydrolipoamide) reversible (EC 2.3.1.12, 2.3.1.168), encoded by G_PA14_66310.
Subsystem: Gluconeogenesis

- ATP + Diphosphate → ADP + Inorganic triphosphate in the cytosol. PPK2r (EC 2.7.4.1), encoded by G_PA14_19410 or G_PA14_69230.
- ATP + Phosphate → ADP + Diphosphate in the cytosol. PPKr (EC 2.7.4.1), encoded by G_PA14_69230.
Subsystem: Respiration

- O2 + Pyridoxine → Hydrogen peroxide + Pyridoxal in the cytosol. Pyridoxine oxidase (EC 1.1.3.12, 1.4.3.5), encoded by G_PA14_50800.
Subsystem: Vitamin B6 metabolism

- 2 Hydrogen peroxide + Pyridoxamine → 2 H2O + Ammonium + 0.5 O2 + Pyridoxal in the cytosol. Pyridoxal oxidase (EC 1.4.3.5), encoded by G_PA14_50800.
Subsystem: Pyridoxine Metabolism

- ATP + H+ + Sulfate → Diphosphate + Adenosine 5'-phosphosulfate in the cytosol. Sulfate adenylyltransferase (EC 2.7.7.4, 2.7.1.25), encoded by G_PA14_57710 and G_PA14_57720.
Subsystem: Nucleotides

- Hydrogen peroxide + Reduced thioredoxin → 2 H2O + Oxidized thioredoxin in the cytosol. Hydrogen peroxide reductase (thioredoxin) (EC 1.11.1.15, 1.11.1.16), encoded by (G_PA14_51290 or G_PA14_01710 or G_PA14_31810) and (G_PA14_69200 or G_PA14_11340).
- 3 H2O + 2-Amino-4-hydroxy-6-(erythro-1,2,3-trihydroxypropyl)dihydropteridine triphosphate → 3 Phosphate + 2 H+ + Dihydroneopterin in the cytosol. Alkaline phosphatase (Dihydroneopterin) (EC 3.1.3.1), encoded by G_PA14_13330.
Subsystem: Cofactor and Prosthetic Group Metabolism

- L-Threonine → Acetaldehyde + Glycine in the cytosol. THRAi (EC 4.1.2.5), encoded by G_PA14_52610 or G_PA14_71440.
Subsystem: Glycine, serine, alanine, and threonine metabolism

- H2O + 2 H+ + Urea → 2 Ammonium + CO2 in the cytosol. Urease (EC 3.5.1.5), encoded by G_PA14_64350 and G_PA14_64370 and G_PA14_64390 and G_PA14_64335 and G_PA14_64650 and G_PA14_64660 and G_PA14_64670 and G_PA14_64680.
Subsystem: UREA CYCLE

- Coenzyme A + 3-Oxoadipyl-CoA → Succinyl-CoA + Acetyl-CoA in the cytosol. 3-oxoadipyl-CoA thiolase (EC 2.3.1.16, 2.3.1.174), encoded by G_PA14_02790.
Subsystem: Benzoate degradation

- 2 H+ + 2 Superoxide anion → O2 + Hydrogen peroxide in the periplasm. Superoxide dismutase (EC 1.15.1.1), encoded by G_PA14_56780.
Subsystem: superoxide radicals degradation

- H+ + Precorrin 8 → Hydrogenobyrinate in the cytosol. Precorrin-8X methylmutase (EC 5.4.99.61, 5.4.99.60), encoded by G_PA14_26500.
- H2O + S-Adenosyl-L-methionine + Precorrin 5 → H+ + S-Adenosyl-L-homocysteine + Acetate + Precorrin 6A in the cytosol. Precorrin 5 <=> Precorrin 6X (EC 2.1.1.152), no gene assigned.
Subsystem: Cofactor biosynthesis: Vitamin B12

- Thiosulfate + HCN → H+ + Sulfite + Thiocyanate in the cytosol. Cyanide sulfurtransferase (EC 2.8.1.1, 2.8.1.2), encoded by G_PA14_07690 or G_PA14_65480 or G_PA14_47500.
Subsystem: Sulfite metabolism

- H2O + 2 Nicotinamide adenine dinucleotide + GDP-D-mannose → 3 H+ + 2 Nicotinamide adenine dinucleotide - reduced + GDP D mannuronate in the cytosol. GDP mannose 6 dehydrogenase (EC 1.1.1.132), encoded by G_PA14_18580.
Subsystem: Alginate biosynthesis

- 2 Hydrogen peroxide → 2 H2O + O2 in the cytosol. Catalase (EC 1.11.1.21, 1.11.1.6), encoded by G_PA14_36810.
Subsystem: ROS Detoxification

- Nicotinamide adenine dinucleotide + Coenzyme A + Malonate semialdehyde → Nicotinamide adenine dinucleotide - reduced + CO2 + Acetyl-CoA in the cytosol. Methylmalonate-semialdehyde dehydrogenase (malonic semialdehyde) (EC 1.2.1.-, 1.2.1.18, 1.2.1.27), encoded by G_PA14_01600.
Subsystem: Inositol Metabolism

- GTP + Adenosyl-cobinamide phosphate → H+ + Diphosphate + Adenosine-GDP-cobinamide in the cytosol. ACBIPGT_2 (EC 2.7.1.156, 2.7.7.62), encoded by G_PA14_47680.
Subsystem: Vitamin B12 and protoheme metabolism

- H+ + Nonaprenyl-4-hydroxybenzoate ⇌ CO2 + 2-nonaprenylphenol in the cytosol. Phenylacrylic acid decarboxylase (EC 4.1.1.98), encoded by G_PA14_69150 and G_PA14_11860.
Subsystem: ubiquinol-9 biosynthesis (prokaryotic)

- Succinyl-CoA + Itaconate ⇌ Succinate + Itaconyl-CoA in the cytosol. Succinyl-CoA:citramalate CoA-transferase (EC 2.8.3.-, 2.8.3.22), encoded by G_PA14_52870.
- L-Citramalyl-CoA ⇌ Pyruvate + Acetyl-CoA in the cytosol. (3S)-Citramalyl-CoA pyruvate-lyase (EC 4.1.3.25), encoded by G_PA14_52850.
Subsystem: C5-Branched dibasic acid metabolism

- Nicotinamide adenine dinucleotide + 2-Deoxy-D-gluconate ⇌ H+ + Nicotinamide adenine dinucleotide - reduced + 3-Dehydro-2-deoxy-D-gluconate in the cytosol. 2-deoxy-D-gluconate 3-dehydrogenase (EC 1.1.1.125), encoded by G_PA14_26650 or G_PA14_20270.
Subsystem: 2-deoxy-D-glucose 6-phosphate degradation

- O2 + Glycolate → Hydrogen peroxide + Glyoxylate in the cytosol. Glycolate oxidase (EC 1.1.3.15), encoded by G_PA14_70690 and G_PA14_70680 and G_PA14_70670.
Subsystem: Glyoxylate and dicarboxylate metabolism

- ATP + H2O + Selenide ⇌ Phosphate + AMP + Selenophosphate in the cytosol. ATP:selenide, water phosphotransferase (EC 2.7.9.3), encoded by G_PA14_43280.
Subsystem: Selenocompound metabolism

- H2O + Penam → H+ + Penicilloic acid in the cytosol. Penicillin hydrolase (EC 3.5.2.6), encoded by G_PA14_10790.
Subsystem: Penicillin and cephalosporin biosynthesis

- 4 H+ + Pyruvate + Thiamine diphosphate → CO2 + Hydroxy ethyl Thiamin diphosphate in the cytosol. Acetolactate synthase (EC 2.2.1.6, 1.2.4.1), encoded by G_PA14_66290.
Subsystem: Energy Production and Conversion

- Thiamin monophosphate [extracellular space] ⇌ Thiamin monophosphate [cytosol]. THMMPtex, no gene assigned.
Subsystem: Transport, periplasmatic

- ATP + H+ + NMN ⇌ Nicotinamide adenine dinucleotide + Diphosphate in the cytosol. NMNATr (EC 2.7.7.18), encoded by G_PA14_12020.
Subsystem: Nicotinate and nicotinamide metabolism

- UDP-N-acetyl-D-glucosamine → H2O + UDP 2 acetamido 2 6 dideoxy D xylo 4 hexulose in the cytosol. UDP D GlcNAc 4 6 dehydratase, encoded by G_PA14_23470.
Subsystem: Cell Envelope Biosynthesis, O antigen Biosynthesis

- (R)-3-Hydroxydecanoyl-[acyl-carrier protein] + UDP-N-acetyl-D-glucosamine ⇌ Acyl carrier protein + PA_u3aga in the cytosol. UDP N acetylglucosamine acyltransferase  hydroxydecanoyl (EC 2.3.1.129), encoded by G_PA14_25670 and G_PA14_17210.
Subsystem: Cell Envelope Biosynthesis, Lipid A Biosynthesis

- H+ [periplasm] + Arsenite [cytosol] → H+ [cytosol] + Arsenite [periplasm]. Arsenite transporter via proton antiport  periplasm, encoded by G_PA14_35110.
Subsystem: Heavy Metal Tolerance

- O2 + L-Phenylalanine + Tetrahydromonapterin → H2O + L-Tyrosine + Dihydromonapterin in the cytosol. L Phenylalanine tetrahydrobiopterinoxygen oxidoreductase  Tetrahydromonapterin (EC 1.14.16.1, 4.2.1.96), encoded by G_PA14_52990 and G_PA14_53000.
Subsystem: Aromatic Compounds Degradation, Homogentisate pathway

- H2O + Nicotinamide adenine dinucleotide + 4-Hydroxyphenylacetaldehyde → 2 H+ + Nicotinamide adenine dinucleotide - reduced + 4-Hydroxyphenylacetate in the cytosol. Aldehyde dehydrogenase  4 hydroxyphenylacetaldehyde  NAD (EC 1.2.1.53), no gene assigned.
Subsystem: Aromatic Acid Breakdown

- H2O + CELB → 2 D-Glucose in the cytosol. 1,4-beta-D-Glucan glucohydrolase (EC 3.2.1.21), encoded by G_PA14_42230.
Subsystem: Starch and sucrose metabolism

- H2O + Nicotinamide adenine dinucleotide + Formaldehyde → 2 H+ + Nicotinamide adenine dinucleotide - reduced + Formate in the cytosol. Aldehyde dehydrogenase  formaldehyde  NAD (EC 1.2.1.46), encoded by G_PA14_71560 or G_PA14_36660.
Subsystem: Redox Metabolism

- UDP-N-acetyl-D-glucosamine ⇌ UDP-N-acetyl-D-galactosamine in the cytosol. UDP-N-acetyl-D-glucosamine 4-epimerase (EC 5.1.3.2, 5.1.3.7), encoded by G_PA14_23470.
Subsystem: Amino sugar and nucleotide sugar metabolism

- H2O + Acyl carrier protein → H+ + Pantetheine 4'-phosphate + Apoprotein in the cytosol. [acyl-carrier-protein] phosphodiesterase (EC 3.1.4.14), encoded by G_PA14_56600.
Subsystem: Vitamins & Cofactor Biosynthesis

- O2 + H+ + Nicotinamide adenine dinucleotide - reduced + Toluene → H2O + Nicotinamide adenine dinucleotide + Benzyl alcohol in the cytosol. Toluene monooxygenase  pWW0 (EC 1.14.13, 1.14.13.), encoded by pWW0_130 and pWW0_129.
Subsystem: Aromatic Compounds Degradation, Toluene Pathway